De Novo Triacylglycerol Biosynthesis TG(16:1(9Z)/18:1(11Z)/20:2(11Z,14Z)) (SMP0074279, PW075295)

Organism: Bos taurus
Category: Metabolic

Summary:
A triglyceride (TG, triacylglycerol, TAG, or triacylglyceride) is an ester derived from glycerol and three fatty acids. Triglycerides are the main constituents of body fat in humans and other animals, as well as vegetable fat. They are also present in the blood to enable the bidirectional transference of adipose fat and blood glucose from the liver, and are a major component of human skin oils (Wikipedia). De novo biosynthesis of triglycerides is also known as the phosphatidic acid pathway, and it is mainly associated with the liver and adipose tissue. All membrane-localized enzymes are coloured dark green in the image. First, dihydroxyacetone phosphate (or glycerone phosphate) from glycolysis is used by the cytosolic enzyme glycerol-3-phosphate dehydrogenase [NAD(+)] to synthesize sn-glycerol 3-phosphate. Second, the mitochondrial outer membrane enzyme glycerol-3-phosphate acyltransferase esterifies an acyl-group to the sn-1 position of sn-glycerol 3-phosphate to form 1-acyl-sn-glycerol 3-phosphate (lysophosphatidic acid or LPA). The next three steps are localized to the endoplasmic reticulum membrane. The enzyme 1-acyl-sn-glycerol-3-phosphate acyltransferase converts LPA into phosphatidic acid (1,2-diacyl-sn-glycerol 3-phosphate) by esterifying an acyl-group to the sn-2 position of the glycerol backbone. Next, magnesium-dependent phosphatidate phosphatase catalyzes the conversion of phosphatidic acid into diacylglycerol. Last, the enzyme diacylglycerol O-acyltransferase synthesizes triacylglycerol from diacylglycerol and a fatty acyl-CoA.

Reactions:
1. NADH + Dihydroxyacetone phosphate + Hydrogen Ion => NAD + Glycerol 3-phosphate; catalyst: Glycerol-3-phosphate dehydrogenase [NAD(+)], cytoplasmic (GPD1)
2. Palmitoleyl-CoA + Glycerol 3-phosphate => Coenzyme A + LPA(16:1(9Z)/0:0); catalyst: Dihydroxyacetone phosphate acyltransferase (GNPAT)
3. Transport: LPA(16:1(9Z)/0:0) [Mitochondrial Outer Membrane] => LPA(16:1(9Z)/0:0) [Endoplasmic Reticulum Membrane]
4. LPA(16:1(9Z)/0:0) + cis-Vaccenoyl-CoA => Coenzyme A + PA(16:1(9Z)/18:1(11Z)); catalyst: 1-acyl-sn-glycerol-3-phosphate acyltransferase alpha (AGPAT1)
5. PA(16:1(9Z)/18:1(11Z)) + Water => DG(16:1(9Z)/18:1(11Z)/0:0) + Phosphate; catalyst: Lipin 1 (LPIN1)
6. DG(16:1(9Z)/18:1(11Z)/0:0) + Eicosadienoyl-CoA => Coenzyme A + TG(16:1(9Z)/18:1(11Z)/20:2(11Z,14Z)); catalyst: Diacylglycerol O-acyltransferase 1 (DGAT1)

Linked pathways:
Glycolysis via Dihydroxyacetone phosphate

Proteins:
Glycerol-3-phosphate dehydrogenase [NAD(+)], cytoplasmic (GPD1, Q5EA88); Dihydroxyacetone phosphate acyltransferase (GNPAT, A4IF87); Lipin 1 (LPIN1, E1BPE8); Diacylglycerol O-acyltransferase 1 (DGAT1, Q8MK44); 1-acyl-sn-glycerol-3-phosphate acyltransferase alpha (AGPAT1, Q95JH2)

Metabolites:
Coenzyme A; DG(16:1(9Z)/18:1(11Z)/0:0); Dihydroxyacetone phosphate; Eicosadienoyl-CoA; Glycerol 3-phosphate; Hydrogen Ion; LPA(16:1(9Z)/0:0); NAD; NADH; PA(16:1(9Z)/18:1(11Z)); Palmitoleyl-CoA; Phosphate; TG(16:1(9Z)/18:1(11Z)/20:2(11Z,14Z)); Water; cis-Vaccenoyl-CoA